Lactobacillus paracasei subsp. paracasei JCM 8130 (Tjmoutinho/Lactobacillus): Exchange and demand reactions
Organism: Lacticaseibacillus paracasei subsp. paracasei ATCC 25302 = DSM 5622 = JCM 8130
106 reactions.

Boundary reactions, extracellular, both ways: H+; L-methionine R-oxide; Pb; Glycine; L-alanylglycine; ala-L-Thr-L; ala-L-glu-L; Salicin; Cd2+; GLUM; D-Fructose; Glycerol-3-phosphate; H2O; Cu2+; D-Mannitol; Cys-Gly; GLCN; NH3; hexanesulfonate; Fe2+; Maltose; Glycerol; Gly-Met; Phosphate; L-Methionine; Choline sulfate; Zn2+; Choline; ala-L-asp-L; Sucrose; Melibiose; ethanesulfonate; Dulcose; Taurine; Gly-Phe; D-Serine; L-Serine; Xylose; D-Methionine; N-Acetyl-D-glucosamine; Butyro-betaine; Gly-Cys; Ursin; LACT; XAN; Gly-Gln; Riboflavin; Amylotriose; Sorbitol; D-Alanine; Mg; D-Mannose; Thyminose; Isethionate; butanesulfonate; L-Lysine; BET; Gly-Tyr; fe3; Na+; Mn2+; Co2+; ARSENOBETAINE; L-Methionine S-oxide; Hg2+; Ala-Leu; L-Cysteate; gly-asp-L; D-Glucose; MOPS; TRHL; D-Ribose; crotonobetaine; Sulfoacetate; gly-pro-L; Maltohexaose; Gly-Leu; O2; gly-glu-L; methanesulfonate; Ala-Gln; Uracil; L-Glutamine; met-L-ala-L; gly-asn-L; K+; Ala-His; Thiamin; CELB; L-Inositol; CO2; L-Isoleucine; Nicotinamide ribonucleotide; L-Valine; Heme; Spermidine; Menaquinone 7; Cl-; L-Tryptophan; PAN; Sulfate; Ca2+; ocdca; L-Arginine; Folate.
Boundary reactions, cytosol, both ways: Biomass.